One subsystem of Microcystis_aeruginosa_PCC_9809_net_KBase_model (jackmeersman/ComputationalBiologyResearch), a genome-scale metabolic model of Microcystis aeruginosa PCC 9809: 3 reactions and 5 genes.
The model file names no subsystems; reactions are grouped by the subsystem or pathway that their identifiers have in BiGG, VMH, KEGG or MetaCyc, so a group may be only a fragment of its pathway.

1. ATP:D-tagatose-6-phosphate 1-phosphotransferase, EC 2.7.1.11, 2.7.1.144, 2.7.1.56
   ATP + D-Tagatose 6-phosphate <-> ADP + H+ + D-Tagatose 1,6-biphosphate  (cytosol_0)
   Genes: kb|g.24956.CDS.625 or kb|g.24956.CDS.553

2. UDPglucose 4-epimerase, EC 5.1.3.2
   UDP-glucose <-> UDP-galactose  (cytosol_0)
   Genes: kb|g.24956.CDS.2426 or kb|g.24956.CDS.3707

3. 2 dehydro 3 deoxy D galactonate 6 phosphate D glyceraldehyde 3 phosphate lyase pyruvate forming, EC 4.1.2.21, 4.1.2.55
   2-Dehydro-3-deoxy-D-galactonate 6-phosphate <-> Pyruvate + Glyceraldehyde3-phosphate  (cytosol_0)
   Genes: kb|g.24956.CDS.248

Subsystem: Galactose metabolism